EMBL GEMs Vibrio campbellii ATCC BAA 1116 ATCC BAA 1116 BB120: Cofactor and Prosthetic Group Biosynthesis
Organism: Vibrio campbellii ATCC BAA 1116 ATCC BAA 1116 BB120
165 reactions and 168 genes.
The model file names no subsystems; reactions are grouped by the subsystem or pathway that their identifiers have in BiGG, VMH, KEGG or MetaCyc, so a group may be only a fragment of its pathway.

1. 4-amino-4-deoxychorismate synthase, EC 2.6.1.85
   Chorismate + L-Glutamine → 4-amino-4-deoxychorismate + L-Glutamate  (cytosol)
   Genes: WP_012126466.1 and WP_086028369.1

2. 4-aminobenzoate synthase, EC 4.1.3.38
   4-amino-4-deoxychorismate → 4-Aminobenzoate + H+ + Pyruvate  (cytosol)
   Genes: WP_012128453.1 or WP_012128454.1

3. Dihydropteroate synthase, EC 2.5.1.15
   4-Aminobenzoate + 6-hydroxymethyl-dihydropterin pyrophosphate → Dihydropteroate + Diphosphate  (cytosol)
   Genes: WP_012128826.1

4. Dihydrofolate synthase, EC 6.3.2.17
   ATP + Dihydropteroate + L-Glutamate → ADP + 7,8-Dihydrofolate + H+ + Phosphate  (cytosol)
   Genes: WP_021018013.1

5. Dihydrofolate reductase, EC 1.5.1.3
   7,8-Dihydrofolate + H+ + Nicotinamide adenine dinucleotide phosphate - reduced ⇌ Nicotinamide adenine dinucleotide phosphate + 5,6,7,8-Tetrahydrofolate  (cytosol)
   Genes: WP_012126916.1

6. 1-deoxy-D-xylulose 5-phosphate synthase, EC 2.2.1.7
   Glyceraldehyde 3-phosphate + H+ + Pyruvate → CO2 + 1-deoxy-D-xylulose 5-phosphate  (cytosol)
   Genes: WP_012127162.1

7. 1-deoxy-D-xylulose reductoisomerase, EC 1.1.1.267
   1-deoxy-D-xylulose 5-phosphate + H+ + Nicotinamide adenine dinucleotide phosphate - reduced → 2-C-methyl-D-erythritol 4-phosphate + Nicotinamide adenine dinucleotide phosphate  (cytosol)
   Genes: WP_012128694.1

8. 2-C-methyl-D-erythritol 4-phosphate cytidylyltransferase, EC 2.7.7.60
   2-C-methyl-D-erythritol 4-phosphate + CTP + H+ → 4-(cytidine 5'-diphospho)-2-C-methyl-D-erythritol + Diphosphate  (cytosol)
   Genes: WP_041853277.1

9. 4-(cytidine 5'-diphospho)-2-C-methyl-D-erythritol kinase, EC 2.7.1.148
   4-(cytidine 5'-diphospho)-2-C-methyl-D-erythritol + ATP → 2-phospho-4-(cytidine 5'-diphospho)-2-C-methyl-D-erythritol + ADP + H+  (cytosol)
   Genes: WP_041853230.1

10. 2-C-methyl-D-erythritol 2,4-cyclodiphosphate synthase, EC 4.6.1.12
   2-phospho-4-(cytidine 5'-diphospho)-2-C-methyl-D-erythritol → 2-C-methyl-D-erythritol 2,4-cyclodiphosphate + CMP  (cytosol)
   Genes: ispF [WP_005425365_1]

11. 2C-methyl-D-erythritol 2,4 cyclodiphosphate dehydratase
   2-C-methyl-D-erythritol 2,4-cyclodiphosphate + Nicotinamide adenine dinucleotide - reduced → 1-hydroxy-2-methyl-2-(E)-butenyl 4-diphosphate + H2O + Nicotinamide adenine dinucleotide  (cytosol)
   Genes: ispG [WP_005424674_1]

12. 1-hydroxy-2-methyl-2-(E)-butenyl 4-diphosphate reductase (dmpp), EC 1.17.1.2
   H+ + 1-hydroxy-2-methyl-2-(E)-butenyl 4-diphosphate + Nicotinamide adenine dinucleotide - reduced → Dimethylallyl diphosphate + H2O + Nicotinamide adenine dinucleotide  (cytosol)
   Genes: rpsA [WP_005533588_1] or WP_086028402.1

13. Dimethylallyltranstransferase, EC 2.5.1.1
   Dimethylallyl diphosphate + Isopentenyl diphosphate → Geranyl diphosphate + Diphosphate  (cytosol)
   Genes: WP_012127163.1 or WP_041853191.1

14. Geranyltranstransferase, EC 2.5.1.10
   Geranyl diphosphate + Isopentenyl diphosphate → Farnesyl diphosphate + Diphosphate  (cytosol)
   Genes: WP_012127163.1 or WP_012127877.1 or WP_041853191.1

15. Heme O synthase, EC 2.5.1.-
   Farnesyl diphosphate + H2O + Protoheme → Heme O + Diphosphate  (cytosol)
   Genes: WP_005532282.1 or WP_012129741.1

16. Octaprenyl pyrophosphate synthase, EC 2.5.1.90
   Farnesyl diphosphate + 5 Isopentenyl diphosphate → All-trans-Octaprenyl diphosphate + 5 Diphosphate  (cytosol)
   Genes: WP_086028349.1

17. 1,4-dihydroxy-2-naphthoate octaprenyltransferase
   1,4-Dihydroxy-2-naphthoate + All-trans-Octaprenyl diphosphate → 2-Demethylmenaquinone 8 + CO2 + H+ + Diphosphate  (cytosol)
   Genes: WP_010646387.1

18. S-adenosylmethione:2-demethylmenaquinone methyltransferase
   2-Demethylmenaquinone 8 + S-Adenosyl-L-methionine → S-Adenosyl-L-homocysteine + H+ + Menaquinone 8  (cytosol)
   Genes: WP_012126746.1 or rraA [WP_012126872_1]

19. L-aspartate oxidase
   L-Aspartate + Menaquinone 8 → H+ + Iminoaspartate + Menaquinol 8  (cytosol)
   Genes: WP_041853458.1

20. Quinolinate synthase, EC 2.5.1.72
   Dihydroxyacetone phosphate + Iminoaspartate → 2 H2O + Phosphate + Quinolinate  (cytosol)
   Genes: WP_012127454.1

21. Nicotinate-nucleotide diphosphorylase (carboxylating), EC 2.4.2.19
   2 H+ + 5-Phospho-alpha-D-ribose 1-diphosphate + Quinolinate → CO2 + Nicotinate D-ribonucleotide + Diphosphate  (cytosol)
   Genes: nadC [WP_012128875_1]

22. 1,4-dihydroxy-2-naphthoate octaprenyltransferase, EC 2.5.1.74
   1,4-Dihydroxy-2-naphthoate + H+ + All-trans-Octaprenyl diphosphate → 2-Demethylmenaquinol 8 + CO2 + Diphosphate  (cytosol)
   Genes: WP_010646387.1

23. S-adenosylmethione:2-demthylmenaquinole methyltransferase (menaquinone 8), EC 2.1.1.163
   2-Demethylmenaquinol 8 + S-Adenosyl-L-methionine → S-Adenosyl-L-homocysteine + H+ + Menaquinol 8  (cytosol)
   Genes: WP_012126746.1

24. Hydroxybenzoate octaprenyltransferase, EC 2.5.1.39
   4-Hydroxybenzoate + All-trans-Octaprenyl diphosphate → 3-Octaprenyl-4-hydroxybenzoate + Diphosphate  (cytosol)
   Genes: WP_012126569.1

25. Octaprenyl-hydroxybenzoate decarboxylase, EC 4.1.1.98
   3-Octaprenyl-4-hydroxybenzoate + H+ → 2-Octaprenylphenol + CO2  (cytosol)
   Genes: WP_012126601.1

26. 2-Octaprenylphenol hydroxylase
   2-Octaprenylphenol + 0.5 O2 → 2-Octaprenyl-6-hydroxyphenol  (cytosol)
   Genes: WP_012126747.1

27. Undecaprenyl diphosphate synthase, EC 2.5.1, 2.5.1.31, 2.5.1.
   Farnesyl diphosphate + 8 Isopentenyl diphosphate → 8 Diphosphate + Undecaprenyl diphosphate  (cytosol)
   Genes: C1N50_RS04175 [WP_005529363_1]

28. Isopentenyl-diphosphate D-isomerase, EC 5.3.3.2
   Isopentenyl diphosphate ⇌ Dimethylallyl diphosphate  (cytosol)
   Genes: WP_011999214.1

29. 1-hydroxy-2-methyl-2-(E)-butenyl 4-diphosphate reductase (ipdp), EC 1.17.1.2
   H+ + 1-hydroxy-2-methyl-2-(E)-butenyl 4-diphosphate + Nicotinamide adenine dinucleotide - reduced → H2O + Isopentenyl diphosphate + Nicotinamide adenine dinucleotide  (cytosol)
   Genes: rpsA [WP_005533588_1] or WP_086028402.1

30. 2C-methyl-D-erythritol 2,4 cyclodiphosphate dehydratase
   2-C-methyl-D-erythritol 2,4-cyclodiphosphate + 2 Flavodoxin reduced + H+ → 2 Flavodoxin semi oxidized + 1-hydroxy-2-methyl-2-(E)-butenyl 4-diphosphate + H2O  (cytosol)
   Genes: (ispG [WP_005424674_1] and fldB [WP_005447890_1]) or (ispG [WP_005424674_1] and fldA [WP_010643291_1])

31. Pyridoxine 5'-phosphate synthase
   1-deoxy-D-xylulose 5-phosphate + Nicotinamide adenine dinucleotide + O-Phospho-4-hydroxy-L-threonine → CO2 + H+ + 2 H2O + Nicotinamide adenine dinucleotide - reduced + Pyridoxine 5'-phosphate + Phosphate  (cytosol)
   Genes: pdxJ [WP_005426507_1] and WP_041853248.1

32. Pyridoxine 5'-phosphate oxidase, EC 1.4.3.5
   O2 + Pyridoxine 5'-phosphate → Hydrogen peroxide + Pyridoxal 5'-phosphate  (cytosol)
   Genes: WP_012129708.1 or WP_012130394.1

33. D-alanine transaminase
   D-Alanine + Pyridoxal 5'-phosphate → Pyridoxamine 5'-phosphate + Pyruvate  (cytosol)
   Genes: WP_012127183.1 or WP_012129284.1 or (WP_012127183.1 and WP_012129284.1)

34. Pyridoxamine 5'-phosphate oxidase, EC 1.4.3.5
   H2O + O2 + Pyridoxamine 5'-phosphate → Hydrogen peroxide + Ammonium + Pyridoxal 5'-phosphate  (cytosol)
   Genes: WP_012129708.1 or WP_012130394.1

35. Alanine transaminase
   L-Alanine + Pyridoxal 5'-phosphate → Pyridoxamine 5'-phosphate + Pyruvate  (cytosol)
   Genes: WP_012127183.1 or WP_012129284.1 or (WP_012127183.1 and WP_012129284.1)

36. Pyridoxal 5-phosphate phosphatase, EC 3.1.3.74
   H2O + Pyridoxal 5'-phosphate → Phosphate + Pyridoxal  (cytosol)
   Genes: WP_011999144.1 or WP_012126587.1 or WP_012128046.1

37. Pyridoxal kinase, EC 2.7.1.35
   ATP + Pyridoxal → ADP + H+ + Pyridoxal 5'-phosphate  (cytosol)
   Genes: WP_011999144.1

38. Pyridoxine 5-phosphate phosphatase, EC 3.1.3.74
   H2O + Pyridoxine 5'-phosphate → Phosphate + Pyridoxine  (cytosol)
   Genes: WP_011999144.1

39. Pyridoxine kinase, EC 2.7.1.35
   ATP + Pyridoxine → ADP + H+ + Pyridoxine 5'-phosphate  (cytosol)
   Genes: WP_011999144.1

40. Thiazole phosphate synthesis
   ATP + L-Cysteine + 1-deoxy-D-xylulose 5-phosphate + L-Tyrosine → 4-Methyl-5-(2-phosphoethyl)-thiazole + L-Alanine + AMP + CO2 + H+ + H2O + Diphosphate + 4-Hydroxy-benzyl alcohol  (cytosol)
   Genes: thiL [WP_005530642_1] or (WP_005436618.1 and WP_012126620.1 and WP_012126621.1 and WP_012126623.1 and WP_012127164.1) or (WP_012126620.1 and WP_012126621.1 and WP_012126622.1 and WP_012126623.1 and WP_012127087.1 and WP_012127164.1)

41. Thiamine-phosphate diphosphorylase, EC 2.5.1.3
   2-Methyl-4-amino-5-hydroxymethylpyrimidine diphosphate + 4-Methyl-5-(2-phosphoethyl)-thiazole + H+ → Diphosphate + Thiamin monophosphate  (cytosol)
   Genes: WP_012126624.1 or WP_012130199.1

42. Thiamine-phosphate kinase, EC 2.7.4.16
   ATP + Thiamin monophosphate → ADP + Thiamine diphosphate  (cytosol)
   Genes: thiL [WP_005530642_1] or WP_012127164.1

43. 2-oxoglutarate decarboxylase, EC 4.1.1.71
   2-Oxoglutarate + H+ + Thiamine diphosphate → CO2 + Succinate semialdehyde-thiamin diphosphate anion  (cytosol)
   Genes: WP_012127319.1

44. 2-succinyl-6-hydroxy-2,4-cyclohexadiene 1-carboxylate synthase
   Isochorismate + Succinate semialdehyde-thiamin diphosphate anion → 2-Succinyl-6-hydroxy-2,4-cyclohexadiene-1-carboxylate + Pyruvate + Thiamine diphosphate  (cytosol)
   Genes: WP_012127319.1

45. O-succinylbenzoate-CoA synthase, EC 4.2.1.113
   2-Succinyl-6-hydroxy-2,4-cyclohexadiene-1-carboxylate → H2O + O-Succinylbenzoate  (cytosol)
   Genes: WP_012127322.1

46. O-succinylbenzoate-CoA ligase, EC 6.2.1.26
   ATP + Coenzyme A + O-Succinylbenzoate → AMP + Diphosphate + O-Succinylbenzoyl-CoA  (cytosol)
   Genes: WP_012127323.1

47. 1,4-dihydroxy-2-napthoyl-CoA synthase
   H+ + O-Succinylbenzoyl-CoA → 1,4-dihydroxy-2-napthoyl-CoA + H2O  (cytosol)
   Genes: WP_041853218.1

48. 1,4-dihydroxy-2-napthoyl-CoA thioesterase
   1,4-dihydroxy-2-napthoyl-CoA + H2O → Coenzyme A + 1,4-Dihydroxy-2-naphthoate + H+  (cytosol)
   Genes: ybgC [WP_005426200_1]

49. Naphthoate synthase, EC 4.1.3.36
   O-Succinylbenzoyl-CoA → Coenzyme A + 1,4-Dihydroxy-2-naphthoate  (cytosol)
   Genes: WP_012129934.1 or WP_041853218.1

50. Thiazole phosphate synthesis
   ATP + Dehydroglycine + 1-deoxy-D-xylulose 5-phosphate + H+ + IscS with bound sulfur + Nicotinamide adenine dinucleotide phosphate - reduced → 4-Methyl-5-(2-phosphoethyl)-thiazole + AMP + CO2 + 2 H2O + IscS sulfur acceptor protein + Nicotinamide adenine dinucleotide phosphate + Diphosphate  (cytosol)
   Genes: WP_012126620.1 and WP_012126622.1 and WP_012126623.1 and WP_012127087.1 and WP_012127164.1

51. ISC Cysteine desulfuration
   L-Cysteine + IscS sulfur acceptor protein → L-Alanine + IscS with bound sulfur  (cytosol)
   Genes: WP_012127087.1

52. ISC [2Fe-2S] regeneration
   [2Fe-1S] desulfurated iron-sulfur cluster + IscS with bound sulfur + IscU scaffold protein → 4 H+ + IscS sulfur acceptor protein + IscU with bound [2Fe-2S] cluster  (cytosol)
   Genes: iscU [WP_005424883_1] and WP_012127087.1

53. ISC [2Fe-2S] Synthesis II
   Flavin adenine dinucleotide reduced + 2 Fe2+ + 2 IscS with bound sulfur + IscU with bound [2Fe-2S] cluster → Flavin adenine dinucleotide oxidized + 6 H+ + 2 IscS sulfur acceptor protein + IscU with two bound [2Fe-2S] clusters  (cytosol)
   Genes: iscU [WP_005424883_1] and WP_012126595.1 and WP_012127087.1

54. ISC [4Fe-4S] Reduction
   Flavin adenine dinucleotide reduced + 2 H+ + IscU with two bound [2Fe-2S] clusters → Flavin adenine dinucleotide oxidized + IscU with bound [4Fe-4S] cluster  (cytosol)
   Genes: iscU [WP_005424883_1]

55. ISC [4Fe-4S] Transfer
   4 H+ + IscU with bound [4Fe-4S] cluster → [4Fe-4S] iron-sulfur cluster + IscU scaffold protein  (cytosol)
   Genes: iscU [WP_005424883_1] and iscA [WP_005424893_1]

56. Lipoate synthase
   [4Fe-4S] iron-sulfur cluster + 2 S-Adenosyl-L-methionine + H+ + Nicotinamide adenine dinucleotide + Octanoate (protein bound) → [2Fe-2S] iron-sulfur cluster + 2 5'-Deoxyadenosine + 2 Fe2+ + Lipoate (protein bound) + 2 L-Methionine + Nicotinamide adenine dinucleotide - reduced  (cytosol)
   Genes: lipA [WP_012127184_1]

57. Biotin synthase
   [2Fe-2S] iron-sulfur cluster + S-Adenosyl-L-methionine + Dethiobiotin → [2Fe-1S] desulfurated iron-sulfur cluster + Biotin + 5'-Deoxyadenosine + H+ + L-Methionine  (cytosol)
   Genes: WP_021017808.1

58. Biotin synthase, EC 2.8.1.6
   Dethiobiotin + 2 Sulfur ⇌ Biotin + Hydrogen sulfide  (cytosol)

59. 5'-deoxyadenosine nuclosidase
   5'-Deoxyadenosine + H2O → 5'-deoxyribose + Adenine  (cytosol)
   Genes: WP_012127003.1

60. Ferrochelatase, EC 4.99.1.1
   Fe2+ + Protoporphyrin → 2 H+ + Protoheme  (cytosol)
   Genes: WP_012127250.1

61. Sirohydrochlorin ferrochelatase, EC 4.99.1.4
   Fe2+ + Sirohydrochlorin → 3 H+ + Siroheme  (cytosol)
   Genes: WP_012126888.1

62. ISC [2Fe-2S] Transfer
   4 H+ + IscU with bound [2Fe-2S] cluster → [2Fe-2S] iron-sulfur cluster + IscU scaffold protein  (cytosol)
   Genes: iscU [WP_005424883_1] and iscA [WP_005424893_1]

63. MoaD sulfuration (nadh, assumed)
   IscS with bound sulfur + MoaD Protein with bound AMP + Nicotinamide adenine dinucleotide - reduced → AMP + IscS sulfur acceptor protein + MoaD Protein with thiocarboxylate + Nicotinamide adenine dinucleotide  (cytosol)
   Genes: WP_012127087.1 and WP_012128490.1

64. Molybdopterin synthase
   Cyclic pyranopterin monophosphate + Cu2+ + 2 MoaD Protein with thiocarboxylate → 5 H+ + 2 MoaD Protein with carboxylate + Molybdopterin  (cytosol)
   Genes: WP_012128489.1 and WP_012128490.1

65. Molybdopterin synthase sulfurylase
   ATP + H+ + MoaD Protein with carboxylate → MoaD Protein with bound AMP + Diphosphate  (cytosol)
   Genes: WP_012128736.1 or WP_012129716.1

66. Molybdopterin adenylyltransferase, EC 2.7.7.75
   ATP + H+ + Molybdopterin → Adenylated molybdopterin + Diphosphate  (cytosol)
   Genes: WP_005433210.1

67. Bis-molybdenum cofactor synthase
   Molybdenum cofactor + Adenylated molybdopterin → AMP + Bis-molybdenum cofactor + Cu2+  (cytosol)
   Genes: WP_021018159.1

68. Bis-molybdopterin guanine dinucleotide synthase (single GDP)
   Bis-molybdenum cofactor + GTP + H+ → Bis-molybdopterin mono-guanine dinucleotide + Diphosphate  (cytosol)
   Genes: WP_041853348.1 or WP_086028372.1

69. Bis-molybdopterin guanine dinucleotide synthase
   Bis-molybdopterin mono-guanine dinucleotide + GTP + H+ → Bis-molybdopterin guanine dinucleotide + Diphosphate  (cytosol)
   Genes: WP_041853348.1 or WP_086028372.1

70. Molybdenum cofactor synthase
   2 H+ + Molybdate + Adenylated molybdopterin → AMP + Cu2+ + H2O + Molybdenum cofactor  (cytosol)
   Genes: WP_021018159.1

71. Gamma-glutamylcysteine synthetase, EC 6.3.2.2
   ATP + L-Cysteine + L-Glutamate → ADP + Gamma-L-Glutamyl-L-cysteine + H+ + Phosphate  (cytosol)
   Genes: WP_012128888.1

72. Glutathione synthetase, EC 6.3.2.3
   ATP + Gamma-L-Glutamyl-L-cysteine + Glycine → ADP + Reduced glutathione + H+ + Phosphate  (cytosol)
   Genes: gshB [WP_005425823_1]

73. Formaldehyde glutathione ligase (spontaneous), EC 4.4.1.22
   Formaldehyde + Reduced glutathione ⇌ Hydroxymethylglutathione  (cytosol)
   Genes: none (spontaneous)

74. Formaldehyde dehydrogenase, EC 1.1.1, 1.1.1.284
   Hydroxymethylglutathione + Nicotinamide adenine dinucleotide ⇌ S-Formylglutathione + H+ + Nicotinamide adenine dinucleotide - reduced  (cytosol)
   Genes: C1N50_RS25255 [WP_005428461_1]

75. S-Formylglutathione hydralase, EC 3.1.2.12
   S-Formylglutathione + H2O → Formate + Reduced glutathione + H+  (cytosol)
   Genes: WP_005428252.1

76. Glutathione oxidoreductase, EC 1.8.1.7
   Oxidized glutathione + H+ + Nicotinamide adenine dinucleotide phosphate - reduced ⇌ 2 Reduced glutathione + Nicotinamide adenine dinucleotide phosphate  (cytosol)
   Genes: WP_021017930.1

77. Glutamyl-tRNA synthetase, EC 6.1.1.24
   ATP + L-Glutamate + TRNA (Glu) → AMP + L-Glutamyl-tRNA(Glu) + Diphosphate  (cytosol)
   Genes: WP_012127215.1

78. Glutamyl-tRNA reductase, EC 1.2.1.70
   L-Glutamyl-tRNA(Glu) + H+ + Nicotinamide adenine dinucleotide phosphate - reduced → L-Glutamate 1-semialdehyde + Nicotinamide adenine dinucleotide phosphate + TRNA (Glu)  (cytosol)
   Genes: hemA [WP_010650925_1]

79. Glutamate-1-semialdehyde aminotransferase, EC 5.4.3.8
   L-Glutamate 1-semialdehyde ⇌ 5-Amino-4-oxopentanoate  (cytosol)
   Genes: WP_041853282.1

80. Porphobilinogen synthase, EC 4.2.1.24
   2 5-Amino-4-oxopentanoate → H+ + 2 H2O + Porphobilinogen  (cytosol)
   Genes: hemB [WP_005429984_1]

81. Hydroxymethylbilane synthase, EC 4.3.1.8
   H2O + 4 Porphobilinogen → Hydroxymethylbilane + 4 Ammonium  (cytosol)
   Genes: hemC [WP_005430387_1]

82. Uroporphyrinogen-III synthase, EC 4.2.1.75
   Hydroxymethylbilane → H2O + Uroporphyrinogen III  (cytosol)
   Genes: WP_012126597.1

83. Uroporphyrinogen methyltransferase, EC 2.1.1.107
   2 S-Adenosyl-L-methionine + Uroporphyrinogen III → 2 S-Adenosyl-L-homocysteine + Dihydrosirohydrochlorin + H+  (cytosol)
   Genes: WP_012126598.1 or WP_012126888.1

84. Sirohydrochlorin dehydrogenase (NAD), EC 1.3.1.76
   Dihydrosirohydrochlorin + Nicotinamide adenine dinucleotide → H+ + Nicotinamide adenine dinucleotide - reduced + Sirohydrochlorin  (cytosol)
   Genes: WP_012126888.1

85. Uroporphyrinogen decarboxylase (uroporphyrinogen III), EC 4.1.1.37
   4 H+ + Uroporphyrinogen III → 4 CO2 + Coproporphyrinogen III  (cytosol)
   Genes: WP_005433634.1

86. Coproporphyrinogen oxidase (O2 required), EC 1.3.3.3
   Coproporphyrinogen III + 2 H+ + O2 → 2 CO2 + 2 H2O + Protoporphyrinogen IX  (cytosol)
   Genes: WP_005535491.1 or WP_011999480.1

87. Protoporphyrinogen oxidase (aerobic), EC 1.3.3.4
   1.5 O2 + Protoporphyrinogen IX → 3 H2O + Protoporphyrin  (cytosol)
   Genes: WP_012126679.1 or WP_012127202.1

88. Protoporphyrinogen oxidase (anaerobic), EC 1.3.3.4
   3 Fumarate + Protoporphyrinogen IX → Protoporphyrin + 3 Succinate  (cytosol)
   Genes: WP_012126679.1

89. Oxygen Independent coproporphyrinogen-III oxidase, EC 1.3.99.22
   2 S-Adenosyl-L-methionine + Coproporphyrinogen III → 2 CO2 + 2 5'-Deoxyadenosine + 2 L-Methionine + Protoporphyrinogen IX  (cytosol)
   Genes: WP_009705540.1 or WP_012126759.1

90. O-Phospho-4-hydroxy-L-threonine:2-oxoglutarate aminotransferase, EC 2.6.1.52
   L-Glutamate + 2-Oxo-3-hydroxy-4-phosphobutanoate ⇌ 2-Oxoglutarate + O-Phospho-4-hydroxy-L-threonine  (cytosol)
   Genes: WP_012128238.1

91. 2-succinyl-5-enolpyruvyl-6-hydroxy-3-cyclohexene-1-carboxylate synthase, EC 2.2.1.9
   2-Oxoglutarate + H+ + Isochorismate → 2-succinyl-5-enolpyruvyl-6-hydroxy-3-cyclohexene-1-carboxylate + CO2  (cytosol)
   Genes: WP_012127319.1

92. 2-succinyl-6-hydroxy-2,4-cyclohexadiene 1-carboxylate synthase, EC 4.2.99.20
   2-succinyl-5-enolpyruvyl-6-hydroxy-3-cyclohexene-1-carboxylate → 2-Succinyl-6-hydroxy-2,4-cyclohexadiene-1-carboxylate + Pyruvate  (cytosol)
   Genes: WP_012127320.1

93. 4-Hydroxy-L-threonine synthase, EC 4.2.3.1
   H2O + O-Phospho-4-hydroxy-L-threonine → 4-Hydroxy-L-threonine + Phosphate  (cytosol)
   Genes: WP_012127017.1

94. 4-Hydroxy-L-threonine kinase, EC 2.7.1
   4-Hydroxy-L-threonine + ATP → ADP + H+ + O-Phospho-4-hydroxy-L-threonine  (cytosol)
   Genes: WP_041853242.1

95. 4-amino-2-methyl-5-phosphomethylpyrimidine synthetase
   5-amino-1-(5-phospho-D-ribosyl)imidazole + H2O → 4-Amino-2-methyl-5-phosphomethylpyrimidine + 2 Formate + 4 H+  (cytosol)
   Genes: WP_012126625.1

96. Phosphomethylpyrimidine kinase, EC 2.7.4.7
   4-Amino-2-methyl-5-phosphomethylpyrimidine + ATP → 2-Methyl-4-amino-5-hydroxymethylpyrimidine diphosphate + ADP  (cytosol)
   Genes: WP_012130193.1

97. 2-Methyl-4-amino-5-hydroxymethylpyrimidine diphosphatase
   2-Methyl-4-amino-5-hydroxymethylpyrimidine diphosphate + H2O → 4-Amino-2-methyl-5-phosphomethylpyrimidine + H+ + Phosphate  (cytosol)
   Genes: WP_012128046.1

98. 4-amino-2-methyl-5-phosphomethylpyrimidine synthetase
   5-amino-1-(5-phospho-D-ribosyl)imidazole + H2O + Nicotinamide adenine dinucleotide → 4-Amino-2-methyl-5-phosphomethylpyrimidine + 2 Formate + 3 H+ + Nicotinamide adenine dinucleotide - reduced  (cytosol)
   Genes: WP_012126625.1

99. Aspartate 1-decarboxylase, EC 4.1.1.15
   L-Aspartate + H+ → Beta-Alanine + CO2  (cytosol)
   Genes: WP_012128246.1

100. Pantothenate synthase, EC 6.3.2.1
   Beta-Alanine + ATP + (R)-Pantoate → AMP + H+ + (R)-Pantothenate + Diphosphate  (cytosol)
   Genes: WP_012128863.1

101. Pantothenate kinase, EC 2.7.1.33
   ATP + (R)-Pantothenate → D-4'-Phosphopantothenate + ADP + H+  (cytosol)
   Genes: coaA [WP_038893024_1]

102. Phosphopantothenate-cysteine ligase, EC 6.3.2.5
   D-4'-Phosphopantothenate + CTP + L-Cysteine → N-((R)-4-Phosphopantothenoyl)-L-cysteine + CMP + H+ + Diphosphate  (cytosol)
   Genes: WP_012126811.1

103. Phosphopantothenoylcysteine decarboxylase, EC 4.1.1.36
   N-((R)-4-Phosphopantothenoyl)-L-cysteine + H+ → CO2 + Pantetheine 4'-phosphate  (cytosol)
   Genes: WP_012126811.1

104. Pantetheine-phosphate adenylyltransferase, EC 2.7.7.3
   ATP + H+ + Pantetheine 4'-phosphate → Dephospho-CoA + Diphosphate  (cytosol)
   Genes: WP_012126816.1

105. Dephospho-CoA kinase, EC 2.7.1.24
   ATP + Dephospho-CoA → ADP + Coenzyme A + H+  (cytosol)
   Genes: WP_012128880.1

106. L-aspartate oxidase
   L-Aspartate + Ubiquinone-8 → H+ + Iminoaspartate + Ubiquinol-8  (cytosol)
   Genes: WP_041853458.1

107. L-aspartate oxidase, EC 1.5.99
   L-Aspartate + Fumarate → H+ + Iminoaspartate + Succinate  (cytosol)
   Genes: WP_041853458.1

108. L-aspartate oxidase, EC 1.4.3.16
   L-Aspartate + O2 → H+ + Hydrogen peroxide + Iminoaspartate  (cytosol)
   Genes: WP_041853458.1

109. Biotin synthase (ala-L producing)
   L-Cysteine + Dethiobiotin → L-Alanine + Biotin + 2 H+  (cytosol)
   Genes: WP_021017808.1

110. Biotin synthase, EC 2.8.1.6
   S-Adenosyl-L-methionine + Dethiobiotin + Sulfur → Biotin + 5'-Deoxyadenosine + H+ + L-Methionine  (cytosol)
   Genes: WP_021017808.1

111. Cobinamide adenyltransferase, EC 2.5.1.17
   ATP + Cobinamide + H+ ⇌ Adenosyl cobinamide + Inorganic triphosphate  (cytosol)
   Genes: WP_012128465.1

112. Cob(I)alamin adenosyltransferase, EC 2.5.1.17
   ATP + Cob(I)alamin + H+ ⇌ Adenosylcobalamin + Inorganic triphosphate  (cytosol)
   Genes: WP_012128465.1

113. Cobinamide adenyltransferase
   ATP + Cobinamide + H2O → Adenosyl cobinamide + Phosphate + Diphosphate  (cytosol)
   Genes: WP_012128465.1

114. Cob(I)alamin adenosyltransferase, EC 2.5.1.17
   ATP + Cob(I)alamin + H2O → Adenosylcobalamin + Phosphate + Diphosphate  (cytosol)
   Genes: WP_012128465.1

115. Chorismate pyruvate lyase, EC 4.1.3.40
   Chorismate → 4-Hydroxybenzoate + Pyruvate  (cytosol)
   Genes: WP_041853268.1

116. Cyclic pyranopterin monophosphate synthase, EC 4.1.99.18
   GTP + H2O → Cyclic pyranopterin monophosphate + Diphosphate  (cytosol)
   Genes: moaC [WP_005433216_1] and moaA [WP_005531402_1]

117. 3,4-Dihydroxy-2-butanone-4-phosphate synthase, EC 4.1.99.12
   D-Ribulose 5-phosphate → 3,4-dihydroxy-2-butanone 4-phosphate + Formate + H+  (cytosol)
   Genes: WP_011999535.1 or WP_012127160.1 or WP_045369182.1

118. Riboflavin synthase, EC 2.5.1.78
   4-(1-D-Ribitylamino)-5-aminouracil + 3,4-dihydroxy-2-butanone 4-phosphate → 6,7-Dimethyl-8-(1-D-ribityl)lumazine + 2 H2O + Phosphate  (cytosol)
   Genes: WP_005427587.1 or ribH [WP_005440184_1]

119. Riboflavin synthase, EC 2.5.1.9
   2 6,7-Dimethyl-8-(1-D-ribityl)lumazine → 4-(1-D-Ribitylamino)-5-aminouracil + Riboflavin  (cytosol)
   Genes: C1N50_RS13105 [WP_005424876_1] or ribH [WP_005440184_1]

120. Flavin reductase, EC 1.5.1.41
   H+ + Nicotinamide adenine dinucleotide phosphate - reduced + Riboflavin → Nicotinamide adenine dinucleotide phosphate + Reduced riboflavin  (cytosol)
   Genes: fre [WP_005535989_1] or (WP_011999036.1 and WP_086028336.1)

121. Flavin reductase (NAD), EC 1.5.1.41
   H+ + Nicotinamide adenine dinucleotide - reduced + Riboflavin → Nicotinamide adenine dinucleotide + Reduced riboflavin  (cytosol)
   Genes: fre [WP_005535989_1]

122. Riboflavin kinase, EC 2.7.1.26
   ATP + Riboflavin → ADP + FMN + H+  (cytosol)
   Genes: WP_012127045.1 or WP_041853536.1

123. FMN adenylyltransferase, EC 2.7.7.2
   ATP + FMN + H+ → Flavin adenine dinucleotide oxidized + Diphosphate  (cytosol)
   Genes: WP_012127045.1

124. FMN reductase, EC 1.5.1.42
   FMN + H+ + Nicotinamide adenine dinucleotide - reduced → Reduced FMN + Nicotinamide adenine dinucleotide  (cytosol)
   Genes: fre [WP_005535989_1] or WP_012129179.1

125. FMN reductase, EC 1.5.1.39
   FMN + H+ + Nicotinamide adenine dinucleotide phosphate - reduced → Reduced FMN + Nicotinamide adenine dinucleotide phosphate  (cytosol)
   Genes: fre [WP_005535989_1] or (WP_011999036.1 and WP_086028336.1)

126. Erythrose 4-phosphate dehydrogenase, EC 1.2.1.72
   D-Erythrose 4-phosphate + H2O + Nicotinamide adenine dinucleotide ⇌ 4-Phospho-D-erythronate + 2 H+ + Nicotinamide adenine dinucleotide - reduced  (cytosol)
   Genes: WP_005531601.1 or WP_012126583.1 or WP_012128561.1

127. Erythronate 4-phosphate (4per) dehydrogenase, EC 1.1.1.290
   4-Phospho-D-erythronate + Nicotinamide adenine dinucleotide ⇌ H+ + Nicotinamide adenine dinucleotide - reduced + 2-Oxo-3-hydroxy-4-phosphobutanoate  (cytosol)
   Genes: WP_041853475.1

128. FAD reductase, EC 1.5.1.45
   Flavin adenine dinucleotide oxidized + H+ + Nicotinamide adenine dinucleotide - reduced → Flavin adenine dinucleotide reduced + Nicotinamide adenine dinucleotide  (cytosol)
   Genes: fre [WP_005535989_1]

129. FAD reductase, EC 1.5.1.45
   Flavin adenine dinucleotide oxidized + H+ + Nicotinamide adenine dinucleotide phosphate - reduced → Flavin adenine dinucleotide reduced + Nicotinamide adenine dinucleotide phosphate  (cytosol)
   Genes: WP_011999036.1 and WP_086028336.1

130. Fe(III) reduction
   Flavin adenine dinucleotide reduced + 2 Fe3+ → Flavin adenine dinucleotide oxidized + 2 Fe2+ + 2 H+  (cytosol)
   Genes: fre [WP_005535989_1]

131. GDP diphosphokinase, EC 2.7.6.5
   ATP + GDP → AMP + H+ + Guanosine 3',5'-bis(diphosphate)  (cytosol)
   Genes: WP_012126795.1 or WP_012128914.1

132. Guanosine-3',5'-bis(diphosphate) 3'-diphosphatase, EC 3.1.7.2
   H2O + Guanosine 3',5'-bis(diphosphate) → GDP + Diphosphate  (cytosol)
   Genes: WP_012126795.1

133. GTP cyclohydrolase I, EC 3.5.4.16
   GTP + H2O → 2-Amino-4-hydroxy-6-(erythro-1,2,3-trihydroxypropyl)dihydropteridine triphosphate + Formate + H+  (cytosol)
   Genes: folE [WP_005373478_1]

134. Dihydroneopterin triphosphate pyrophosphatase, EC 3.6.1.67
   2-Amino-4-hydroxy-6-(erythro-1,2,3-trihydroxypropyl)dihydropteridine triphosphate + H2O → Dihydroneopterin monophosphate + H+ + Diphosphate  (cytosol)
   Genes: rppH [WP_005434895_1] or WP_012126992.1 or WP_012127946.1 or WP_012127980.1 or WP_012129255.1 or WP_041853267.1

135. Dihydroneopterin monophosphate dephosphorylase, EC 3.6.1.-
   Dihydroneopterin monophosphate + H2O → Dihydroneopterin + Phosphate  (cytosol)
   Genes: rppH [WP_005434895_1] or WP_012127365.1 or WP_012127980.1 or WP_012129551.1 or WP_041853267.1

136. Dihydroneopterin aldolase reversible, EC 4.1.2.25
   Dihydroneopterin ⇌ 6-hydroxymethyl dihydropterin + Glycolaldehyde  (cytosol)
   Genes: folB [WP_005436044_1]

137. 6-hydroxymethyl-dihydropterin pyrophosphokinase, EC 2.7.6.3
   6-hydroxymethyl dihydropterin + ATP → 6-hydroxymethyl-dihydropterin pyrophosphate + AMP + H+  (cytosol)
   Genes: WP_012126956.1 or WP_012128862.1

138. GTP cyclohydrolase II (25drapp), EC 3.5.4.25
   GTP + 3 H2O → 2,5-Diamino-6-(ribosylamino)-4-(3H)-pyrimidinone 5'-phosphate + Formate + 2 H+ + Diphosphate  (cytosol)
   Genes: WP_045369182.1

139. Diaminohydroxyphosphoribosylaminopryrimidine deaminase (25drapp), EC 3.5.4.26
   2,5-Diamino-6-(ribosylamino)-4-(3H)-pyrimidinone 5'-phosphate + H+ + H2O → 5-Amino-6-(5'-phosphoribosylamino)uracil + Ammonium  (cytosol)
   Genes: WP_012127159.1

140. 5-amino-6-(5-phosphoribosylamino)uracil reductase, EC 1.1.1.193
   5-Amino-6-(5'-phosphoribosylamino)uracil + H+ + Nicotinamide adenine dinucleotide phosphate - reduced → 5-Amino-6-(5'-phosphoribitylamino)uracil + Nicotinamide adenine dinucleotide phosphate  (cytosol)
   Genes: WP_012127159.1 or WP_041853622.1

141. Pyrimidine phosphatase, EC 3.1.3.-
   5-Amino-6-(5'-phosphoribitylamino)uracil + H2O → 4-(1-D-Ribitylamino)-5-aminouracil + Phosphate  (cytosol)

142. GTP diphosphokinase, EC 2.7.6.5
   ATP + GTP → AMP + Guanosine 3'-diphosphate 5'-triphosphate + H+  (cytosol)
   Genes: WP_012128914.1

143. Guanosine 3'-diphosphate 5'-triphosphate 3'-diphosphatase, EC 3.1.7.2
   Guanosine 3'-diphosphate 5'-triphosphate + H2O → GTP + Diphosphate  (cytosol)
   Genes: WP_012126795.1

144. Guanosine-5'-triphosphate,3'-diphosphate diphosphatase, EC 3.6.1.40
   Guanosine 3'-diphosphate 5'-triphosphate + H2O → H+ + Phosphate + Guanosine 3',5'-bis(diphosphate)  (cytosol)
   Genes: WP_012126604.1 or WP_012127070.1

145. Hydroxyethylthiazole kinase, EC 2.7.1.50
   4-Methyl-5-(2-hydroxyethyl)-thiazole + ATP → 4-Methyl-5-(2-phosphoethyl)-thiazole + ADP + H+  (cytosol)
   Genes: WP_012130198.1

146. Hydroxymethylpyrimidine kinase (ATP), EC 2.7.1.49
   4-Amino-5-hydroxymethyl-2-methylpyrimidine + ATP → 4-Amino-2-methyl-5-phosphomethylpyrimidine + ADP + H+  (cytosol)
   Genes: WP_011999144.1 or WP_012130193.1 or WP_041853400.1

147. Isochorismate synthase, EC 5.4.4.2
   Chorismate ⇌ Isochorismate  (cytosol)
   Genes: WP_012127292.1 or WP_012127318.1

148. Isochorismatase, EC 3.3.2.1
   H2O + Isochorismate → 2,3-Dihydro-2,3-dihydroxybenzoate + Pyruvate  (cytosol)
   Genes: WP_012127294.1

149. 2,3-dihydro-2,3-dihydroxybenzoate dehydrogenase, EC 1.3.1.28
   2,3-Dihydro-2,3-dihydroxybenzoate + Nicotinamide adenine dinucleotide ⇌ 2,3-Dihydroxybenzoate + H+ + Nicotinamide adenine dinucleotide - reduced  (cytosol)
   Genes: WP_041853223.1

150. 2,3-dihydroxybenzoate adenylate synthase, EC 2.7.7.58
   2,3-Dihydroxybenzoate + ATP + H+ → (2,3-Dihydroxybenzoyl)adenylate + Diphosphate  (cytosol)
   Genes: WP_012127293.1

151. Enterochelin synthase
   3 (2,3-Dihydroxybenzoyl)adenylate + 3 L-seryl-AMP → 6 AMP + Enterochelin + 9 H+  (cytosol)
   Genes: WP_012127297.1

152. Lipoyl(octanoyl) transferase
   H+ + Octanoyl-ACP (n-C8:0ACP) → Acyl carrier protein + Octanoate (protein bound)  (cytosol)
   Genes: lipB [WP_005438575_1]

153. 3-methyl-2-oxobutanoate hydroxymethyltransferase, EC 2.1.2.11
   3-Methyl-2-oxobutanoate + H2O + 5,10-Methylenetetrahydrofolate → 2-Dehydropantoate + 5,6,7,8-Tetrahydrofolate  (cytosol)
   Genes: panB [WP_005531735_1]

154. 2-dehydropantoate 2-reductase, EC 1.1.1.169
   2-Dehydropantoate + H+ + Nicotinamide adenine dinucleotide phosphate - reduced → Nicotinamide adenine dinucleotide phosphate + (R)-Pantoate  (cytosol)
   Genes: WP_012128733.1 or ilvC [WP_021017933_1]

155. NAD diphosphatase, EC 3.6.1.9
   H2O + Nicotinamide adenine dinucleotide → AMP + 2 H+ + NMN  (cytosol)
   Genes: WP_005433638.1 or WP_012127238.1

156. NAD kinase, EC 2.7.1.23
   ATP + Nicotinamide adenine dinucleotide → ADP + H+ + Nicotinamide adenine dinucleotide phosphate  (cytosol)
   Genes: WP_012127134.1

157. NAD synthase (nh3), EC 6.3.1.5
   ATP + Deamino-NAD+ + Ammonium → AMP + H+ + Nicotinamide adenine dinucleotide + Diphosphate  (cytosol)
   Genes: WP_011999469.1

158. Nmn hydrolysis, EC 3.1.3.5
   H2O + NMN → Phosphate + N Ribosylnicotinamide C11H15N2O5  (extracellular space)
   Genes: queD [WP_005376896_1] or WP_011999036.1

159. Nicotinamidase, EC 3.5.1.19
   H2O + Nicotinamide → Nicotinate + Ammonium  (cytosol)
   Genes: WP_012128376.1 or WP_021018116.1 or WP_021018342.1

160. Nicotinic acid mononucleotide pyrophosphorylase, EC 6.3.4.21
   ATP + H2O + Nicotinate + 5-Phospho-alpha-D-ribose 1-diphosphate → ADP + Nicotinate D-ribonucleotide + Phosphate + Diphosphate  (cytosol)
   Genes: WP_012129991.1

161. Octanoate non-lipoylated apo domain ligase
   ATP + H+ + Octanoate (n-C8:0) → AMP + Octanoate (protein bound) + Diphosphate  (cytosol)
   Genes: C1N50_RS03550 [WP_012128802_1]

162. Pyridoxamine kinase, EC 2.7.1.35
   ATP + Pyridoxamine → ADP + H+ + Pyridoxamine 5'-phosphate  (cytosol)
   Genes: WP_011999144.1

163. (L-seryl)adenylate synthase
   ATP + H+ + L-Serine ⇌ Diphosphate + L-seryl-AMP  (cytosol)
   Genes: WP_041853220.1

164. Thiamine kinase, EC 2.7.1.89
   ATP + Thiamin → ADP + H+ + Thiamin monophosphate  (cytosol)
   Genes: WP_012127386.1

165. Tyrosine lyase, EC 4.1.99.19
   S-Adenosyl-L-methionine + Nicotinamide adenine dinucleotide phosphate - reduced + L-Tyrosine → P-Cresol + 5'-Deoxyadenosine + Dehydroglycine + H+ + L-Methionine + Nicotinamide adenine dinucleotide phosphate  (cytosol)
   Genes: WP_012126621.1